lipid remodeling, cold stress in an organism or community that the file does not name (part 3 of 3)
Subsystem of Model Exported from COBRA Toolbox (emilpaulitz/PCM), a genome-scale metabolic model of an organism or community that the file does not name. It holds 305 reactions and 2 genes.

- [FA0705] CoA 16:3(7Z,10Z,13Z) [(7Z,10Z,13Z)-Hexadecatrienoyl-CoA] [chloroplastMembrane] + [GL0201] DG(16:1(7Z)/16:1(7Z)) [chloroplastMembrane] => CoA [chloroplast] + [GL0301] TG(16:1(7Z)/16:1(7Z)/16:3(7Z,10Z,13Z)) [plastoglobuli]. phytyl ester synthase (EC 2.3.1.-), encoded by ATCol_0_3G34820.
- [FA0705] CoA 16:3(7Z,10Z,13Z) [(7Z,10Z,13Z)-Hexadecatrienoyl-CoA] [chloroplastMembrane] + [GL0201] DG(16:1(7Z)_16:2(7Z,10Z)) [chloroplastMembrane] => CoA [chloroplast] + [GL0301] TG(16:1(7Z)_16:2(7Z,10Z)_16:3(7Z,10Z,13Z)) [plastoglobuli]. phytyl ester synthase (EC 2.3.1.-), encoded by ATCol_0_1G48720.
- [FA0705] CoA 16:3(7Z,10Z,13Z) [(7Z,10Z,13Z)-Hexadecatrienoyl-CoA] [chloroplastMembrane] + [GL0201] DG(16:1(7Z)_16:2(7Z,10Z)) [chloroplastMembrane] => CoA [chloroplast] + [GL0301] TG(16:1(7Z)_16:2(7Z,10Z)_16:3(7Z,10Z,13Z)) [plastoglobuli]. phytyl ester synthase (EC 2.3.1.-), encoded by ATCol_0_3G34820.
- [FA0705] CoA 16:3(7Z,10Z,13Z) [(7Z,10Z,13Z)-Hexadecatrienoyl-CoA] [chloroplastMembrane] + [GL0201] DG(16:2(7Z,10Z)/16:2(7Z,10Z)) [chloroplastMembrane] => CoA [chloroplast] + [GL0301] TG(16:2(7Z,10Z)_16:2(7Z,10Z)_16:3(7Z,10Z,13Z)) [plastoglobuli]. phytyl ester synthase (EC 2.3.1.-), encoded by ATCol_0_1G48720.
- [FA0705] CoA 16:3(7Z,10Z,13Z) [(7Z,10Z,13Z)-Hexadecatrienoyl-CoA] [chloroplastMembrane] + [GL0201] DG(16:2(7Z,10Z)/16:2(7Z,10Z)) [chloroplastMembrane] => CoA [chloroplast] + [GL0301] TG(16:2(7Z,10Z)_16:2(7Z,10Z)_16:3(7Z,10Z,13Z)) [plastoglobuli]. phytyl ester synthase (EC 2.3.1.-), encoded by ATCol_0_3G34820.
- [FA0705] CoA 16:3(7Z,10Z,13Z) [(7Z,10Z,13Z)-Hexadecatrienoyl-CoA] [chloroplastMembrane] + [GL0201] DG(16:2(7Z,10Z)/16:3(7Z,10Z,13Z)) [chloroplastMembrane] => CoA [chloroplast] + [GL0301] TG(16:2(7Z,10Z)/16:3(7Z,10Z,13Z)/16:3(7Z,10Z,13Z)) [plastoglobuli]. phytyl ester synthase (EC 2.3.1.-), encoded by ATCol_0_1G48720.
- [FA0705] CoA 16:3(7Z,10Z,13Z) [(7Z,10Z,13Z)-Hexadecatrienoyl-CoA] [chloroplastMembrane] + [GL0201] DG(16:2(7Z,10Z)/16:3(7Z,10Z,13Z)) [chloroplastMembrane] => CoA [chloroplast] + [GL0301] TG(16:2(7Z,10Z)/16:3(7Z,10Z,13Z)/16:3(7Z,10Z,13Z)) [plastoglobuli]. phytyl ester synthase (EC 2.3.1.-), encoded by ATCol_0_3G34820.
- [FA0705] CoA 16:3(7Z,10Z,13Z) [(7Z,10Z,13Z)-Hexadecatrienoyl-CoA] [chloroplastMembrane] + [GL0201] DG(18:1(9Z)/16:0), prokaryotic [chloroplastMembrane] => CoA [chloroplast] + [GL0301] TG(18:1(9Z)/16:0/16:3(7Z,10Z,13Z)) [plastoglobuli]. phytyl ester synthase (EC 2.3.1.-), encoded by ATCol_0_1G48720.
- [FA0705] CoA 16:3(7Z,10Z,13Z) [(7Z,10Z,13Z)-Hexadecatrienoyl-CoA] [chloroplastMembrane] + [GL0201] DG(18:1(9Z)/16:0), prokaryotic [chloroplastMembrane] => CoA [chloroplast] + [GL0301] TG(18:1(9Z)/16:0/16:3(7Z,10Z,13Z)) [plastoglobuli]. phytyl ester synthase (EC 2.3.1.-), encoded by ATCol_0_3G34820.
- [FA0705] CoA 16:3(7Z,10Z,13Z) [(7Z,10Z,13Z)-Hexadecatrienoyl-CoA] [chloroplastMembrane] + [GL0201] DG(18:1(9Z)/16:1(7Z)), prokaryotic [chloroplastMembrane] => CoA [chloroplast] + [GL0301] TG(18:1(9Z)/16:1(7Z)/16:3(7Z,10Z,13Z)) [plastoglobuli]. phytyl ester synthase (EC 2.3.1.-), encoded by ATCol_0_1G48720.
- [FA0705] CoA 16:3(7Z,10Z,13Z) [(7Z,10Z,13Z)-Hexadecatrienoyl-CoA] [chloroplastMembrane] + [GL0201] DG(18:1(9Z)/16:1(7Z)), prokaryotic [chloroplastMembrane] => CoA [chloroplast] + [GL0301] TG(18:1(9Z)/16:1(7Z)/16:3(7Z,10Z,13Z)) [plastoglobuli]. phytyl ester synthase (EC 2.3.1.-), encoded by ATCol_0_3G34820.
- [FA0705] CoA 16:3(7Z,10Z,13Z) [(7Z,10Z,13Z)-Hexadecatrienoyl-CoA] [chloroplastMembrane] + [GL0201] DG(18:1(9Z)/16:2(7Z,10Z)), prokaryotic [chloroplastMembrane] => CoA [chloroplast] + [GL0301] TG(16:2(7Z,10Z)_16:3(7Z,10Z,13Z)_18:1(9Z)) [plastoglobuli]. phytyl ester synthase (EC 2.3.1.-), encoded by ATCol_0_1G48720.
- [FA0705] CoA 16:3(7Z,10Z,13Z) [(7Z,10Z,13Z)-Hexadecatrienoyl-CoA] [chloroplastMembrane] + [GL0201] DG(18:1(9Z)/16:2(7Z,10Z)), prokaryotic [chloroplastMembrane] => CoA [chloroplast] + [GL0301] TG(16:2(7Z,10Z)_16:3(7Z,10Z,13Z)_18:1(9Z)) [plastoglobuli]. phytyl ester synthase (EC 2.3.1.-), encoded by ATCol_0_3G34820.
- [FA0705] CoA 16:3(7Z,10Z,13Z) [(7Z,10Z,13Z)-Hexadecatrienoyl-CoA] [chloroplastMembrane] + [GL0201] DG(18:2(9Z,12Z)/16:1(7Z)), prokaryotic [chloroplastMembrane] => CoA [chloroplast] + [GL0301] TG(16:1(7Z)_16:3(7Z,10Z,13Z)_18:2(9Z,12Z)) [plastoglobuli]. phytyl ester synthase (EC 2.3.1.-), encoded by ATCol_0_1G48720.
- [FA0705] CoA 16:3(7Z,10Z,13Z) [(7Z,10Z,13Z)-Hexadecatrienoyl-CoA] [chloroplastMembrane] + [GL0201] DG(18:2(9Z,12Z)/16:1(7Z)), prokaryotic [chloroplastMembrane] => CoA [chloroplast] + [GL0301] TG(16:1(7Z)_16:3(7Z,10Z,13Z)_18:2(9Z,12Z)) [plastoglobuli]. phytyl ester synthase (EC 2.3.1.-), encoded by ATCol_0_3G34820.
- [FA0705] CoA 16:3(7Z,10Z,13Z) [(7Z,10Z,13Z)-Hexadecatrienoyl-CoA] [chloroplastMembrane] + [GL0201] DG(18:2(9Z,12Z)/16:2(7Z,10Z)), prokaryotic [chloroplastMembrane] => CoA [chloroplast] + [GL0301] TG(16:2(7Z,10Z)_16:3(7Z,10Z,13Z)_18:2(9Z,12Z)) [plastoglobuli]. phytyl ester synthase (EC 2.3.1.-), encoded by ATCol_0_1G48720.
- [FA0705] CoA 16:3(7Z,10Z,13Z) [(7Z,10Z,13Z)-Hexadecatrienoyl-CoA] [chloroplastMembrane] + [GL0201] DG(18:2(9Z,12Z)/16:2(7Z,10Z)), prokaryotic [chloroplastMembrane] => CoA [chloroplast] + [GL0301] TG(16:2(7Z,10Z)_16:3(7Z,10Z,13Z)_18:2(9Z,12Z)) [plastoglobuli]. phytyl ester synthase (EC 2.3.1.-), encoded by ATCol_0_3G34820.
- [FA0706] 16:0-acp [Hexadecanoyl-[acyl-carrier-protein]] [chloroplast] + [GL0201] DG(16:2(7Z,10Z)/16:3(7Z,10Z,13Z)) [chloroplastMembrane] => holo-[acyl-carrier-protein] [chloroplast] + [GL0301] TG(16:2(7Z,10Z)/16:3(7Z,10Z,13Z)/16:0) [plastoglobuli]. phytyl ester synthase (EC 2.3.1.-), encoded by ATCol_0_1G48720.
- [FA0706] 16:0-acp [Hexadecanoyl-[acyl-carrier-protein]] [chloroplast] + [GL0201] DG(16:2(7Z,10Z)/16:3(7Z,10Z,13Z)) [chloroplastMembrane] => holo-[acyl-carrier-protein] [chloroplast] + [GL0301] TG(16:2(7Z,10Z)/16:3(7Z,10Z,13Z)/16:0) [plastoglobuli]. phytyl ester synthase (EC 2.3.1.-), encoded by ATCol_0_3G34820.
- [FA0705] CoA 16:3(7Z,10Z,13Z) [(7Z,10Z,13Z)-Hexadecatrienoyl-CoA] [chloroplastMembrane] + [GL0201] DG(18:2(9Z,12Z)/16:3(7Z,10Z,13Z)), prokaryotic [chloroplastMembrane] => CoA [chloroplast] + [GL0301] TG(18:2(9Z,12Z)/16:3(7Z,10Z,13Z)/16:3(7Z,10Z,13Z)) [plastoglobuli]. phytyl ester synthase (EC 2.3.1.-), encoded by ATCol_0_1G48720.
- [FA0705] CoA 16:3(7Z,10Z,13Z) [(7Z,10Z,13Z)-Hexadecatrienoyl-CoA] [chloroplastMembrane] + [GL0201] DG(18:2(9Z,12Z)/16:3(7Z,10Z,13Z)), prokaryotic [chloroplastMembrane] => CoA [chloroplast] + [GL0301] TG(18:2(9Z,12Z)/16:3(7Z,10Z,13Z)/16:3(7Z,10Z,13Z)) [plastoglobuli]. phytyl ester synthase (EC 2.3.1.-), encoded by ATCol_0_3G34820.
- [FA0705] CoA 16:3(7Z,10Z,13Z) [(7Z,10Z,13Z)-Hexadecatrienoyl-CoA] [chloroplastMembrane] + [GL0201] DG(18:3(9Z,12Z,15Z)/16:2(7Z,10Z)), prokaryotic [chloroplastMembrane] => CoA [chloroplast] + [GL0301] TG(16:2(7Z,10Z)_16:3(7Z,10Z,13Z)_18:3(9Z,12Z,15Z)) [plastoglobuli]. phytyl ester synthase (EC 2.3.1.-), encoded by ATCol_0_1G48720.
- [FA0705] CoA 16:3(7Z,10Z,13Z) [(7Z,10Z,13Z)-Hexadecatrienoyl-CoA] [chloroplastMembrane] + [GL0201] DG(18:3(9Z,12Z,15Z)/16:2(7Z,10Z)), prokaryotic [chloroplastMembrane] => CoA [chloroplast] + [GL0301] TG(16:2(7Z,10Z)_16:3(7Z,10Z,13Z)_18:3(9Z,12Z,15Z)) [plastoglobuli]. phytyl ester synthase (EC 2.3.1.-), encoded by ATCol_0_3G34820.
- [FA0705] CoA 16:3(7Z,10Z,13Z) [(7Z,10Z,13Z)-Hexadecatrienoyl-CoA] [chloroplastMembrane] + [GL0201] DG(18:3(9Z,12Z,15Z)/16:3(7Z,10Z,13Z)), prokaryotic [chloroplastMembrane] => CoA [chloroplast] + [GL0301] TG(18:3(9Z,12Z,15Z)/16:3(7Z,10Z,13Z)/16:3(7Z,10Z,13Z)) [plastoglobuli]. phytyl ester synthase (EC 2.3.1.-), encoded by ATCol_0_1G48720.
- [FA0705] CoA 16:3(7Z,10Z,13Z) [(7Z,10Z,13Z)-Hexadecatrienoyl-CoA] [chloroplastMembrane] + [GL0201] DG(18:3(9Z,12Z,15Z)/16:3(7Z,10Z,13Z)), prokaryotic [chloroplastMembrane] => CoA [chloroplast] + [GL0301] TG(18:3(9Z,12Z,15Z)/16:3(7Z,10Z,13Z)/16:3(7Z,10Z,13Z)) [plastoglobuli]. phytyl ester synthase (EC 2.3.1.-), encoded by ATCol_0_3G34820.
- [FA0705] CoA 16:3(7Z,10Z,13Z) [(7Z,10Z,13Z)-Hexadecatrienoyl-CoA] [chloroplastMembrane] + [GL0201] DG(18:1(9Z)_18:2(9Z,12Z)) [chloroplastMembrane] => CoA [chloroplast] + [GL0301] TG(16:3(7Z,10Z,13Z)_18:1(9Z)_18:2(9Z,12Z)) [plastoglobuli]. phytyl ester synthase (EC 2.3.1.-), encoded by ATCol_0_1G48720.
- [FA0705] CoA 16:3(7Z,10Z,13Z) [(7Z,10Z,13Z)-Hexadecatrienoyl-CoA] [chloroplastMembrane] + [GL0201] DG(18:1(9Z)_18:2(9Z,12Z)) [chloroplastMembrane] => CoA [chloroplast] + [GL0301] TG(16:3(7Z,10Z,13Z)_18:1(9Z)_18:2(9Z,12Z)) [plastoglobuli]. phytyl ester synthase (EC 2.3.1.-), encoded by ATCol_0_3G34820.
- [FA0705] CoA 16:3(7Z,10Z,13Z) [(7Z,10Z,13Z)-Hexadecatrienoyl-CoA] [chloroplastMembrane] + [GL0201] DG(18:2(9Z,12Z)/18:2(9Z,12Z)) [chloroplastMembrane] => CoA [chloroplast] + [GL0301] TG(16:3(7Z,10Z,13Z)_18:2(9Z,12Z)_18:2(9Z,12Z)) [plastoglobuli]. phytyl ester synthase (EC 2.3.1.-), encoded by ATCol_0_1G48720.
- [FA0705] CoA 16:3(7Z,10Z,13Z) [(7Z,10Z,13Z)-Hexadecatrienoyl-CoA] [chloroplastMembrane] + [GL0201] DG(18:2(9Z,12Z)/18:2(9Z,12Z)) [chloroplastMembrane] => CoA [chloroplast] + [GL0301] TG(16:3(7Z,10Z,13Z)_18:2(9Z,12Z)_18:2(9Z,12Z)) [plastoglobuli]. phytyl ester synthase (EC 2.3.1.-), encoded by ATCol_0_3G34820.
- [FA0705] CoA 16:3(7Z,10Z,13Z) [(7Z,10Z,13Z)-Hexadecatrienoyl-CoA] [chloroplastMembrane] + [GL0201] DG(18:2(9Z,12Z)_18:3(9Z,12Z,15Z)) [chloroplastMembrane] => CoA [chloroplast] + [GL0301] TG(16:3(7Z,10Z,13Z)_18:2(9Z,12Z)_18:3(9Z,12Z,15Z)) [plastoglobuli]. phytyl ester synthase (EC 2.3.1.-), encoded by ATCol_0_1G48720.
- [FA0705] CoA 16:3(7Z,10Z,13Z) [(7Z,10Z,13Z)-Hexadecatrienoyl-CoA] [chloroplastMembrane] + [GL0201] DG(18:2(9Z,12Z)_18:3(9Z,12Z,15Z)) [chloroplastMembrane] => CoA [chloroplast] + [GL0301] TG(16:3(7Z,10Z,13Z)_18:2(9Z,12Z)_18:3(9Z,12Z,15Z)) [plastoglobuli]. phytyl ester synthase (EC 2.3.1.-), encoded by ATCol_0_3G34820.
- [FA0705] CoA 16:3(7Z,10Z,13Z) [(7Z,10Z,13Z)-Hexadecatrienoyl-CoA] [chloroplastMembrane] + [GL0201] DG(18:3(9Z,12Z,15Z)/18:3(9Z,12Z,15Z)) [chloroplastMembrane] => CoA [chloroplast] + [GL0301] TG(16:3(7Z,10Z,13Z)_18:3(9Z,12Z,15Z)_18:3(9Z,12Z,15Z)) [plastoglobuli]. phytyl ester synthase (EC 2.3.1.-), encoded by ATCol_0_1G48720.
- [FA0705] CoA 16:3(7Z,10Z,13Z) [(7Z,10Z,13Z)-Hexadecatrienoyl-CoA] [chloroplastMembrane] + [GL0201] DG(18:3(9Z,12Z,15Z)/18:3(9Z,12Z,15Z)) [chloroplastMembrane] => CoA [chloroplast] + [GL0301] TG(16:3(7Z,10Z,13Z)_18:3(9Z,12Z,15Z)_18:3(9Z,12Z,15Z)) [plastoglobuli]. phytyl ester synthase (EC 2.3.1.-), encoded by ATCol_0_3G34820.
- [FA0706] 18:0-acp [Stearoyl-(acyl-carrier-protein)] [chloroplast] + [GL0201] DG(16:0/16:0) [chloroplastMembrane] => holo-[acyl-carrier-protein] [chloroplast] + [GL0301] TG(16:0/16:0/18:0) [plastoglobuli]. phytyl ester synthase (EC 2.3.1.-), encoded by ATCol_0_1G48720.
- [FA0706] 18:0-acp [Stearoyl-(acyl-carrier-protein)] [chloroplast] + [GL0201] DG(16:0/16:0) [chloroplastMembrane] => holo-[acyl-carrier-protein] [chloroplast] + [GL0301] TG(16:0/16:0/18:0) [plastoglobuli]. phytyl ester synthase (EC 2.3.1.-), encoded by ATCol_0_3G34820.
- [FA0706] 18:0-acp [Stearoyl-(acyl-carrier-protein)] [chloroplast] + [GL0201] DG(16:1(7Z)_16:0) [chloroplastMembrane] => holo-[acyl-carrier-protein] [chloroplast] + [GL0301] TG(16:1(7Z)/16:0/18:0) [plastoglobuli]. phytyl ester synthase (EC 2.3.1.-), encoded by ATCol_0_1G48720.
- [FA0706] 18:0-acp [Stearoyl-(acyl-carrier-protein)] [chloroplast] + [GL0201] DG(16:1(7Z)_16:0) [chloroplastMembrane] => holo-[acyl-carrier-protein] [chloroplast] + [GL0301] TG(16:1(7Z)/16:0/18:0) [plastoglobuli]. phytyl ester synthase (EC 2.3.1.-), encoded by ATCol_0_3G34820.
- [FA0706] 18:0-acp [Stearoyl-(acyl-carrier-protein)] [chloroplast] + [GL0201] DG(16:1(7Z)/16:1(7Z)) [chloroplastMembrane] => holo-[acyl-carrier-protein] [chloroplast] + [GL0301] TG(16:1(7Z)/16:1(7Z)/18:0) [plastoglobuli]. phytyl ester synthase (EC 2.3.1.-), encoded by ATCol_0_1G48720.
- [FA0706] 18:0-acp [Stearoyl-(acyl-carrier-protein)] [chloroplast] + [GL0201] DG(16:1(7Z)/16:1(7Z)) [chloroplastMembrane] => holo-[acyl-carrier-protein] [chloroplast] + [GL0301] TG(16:1(7Z)/16:1(7Z)/18:0) [plastoglobuli]. phytyl ester synthase (EC 2.3.1.-), encoded by ATCol_0_3G34820.
- [FA0706] 16:0-acp [Hexadecanoyl-[acyl-carrier-protein]] [chloroplast] + [GL0201] DG(18:1(9Z)/16:0), prokaryotic [chloroplastMembrane] => holo-[acyl-carrier-protein] [chloroplast] + [GL0301] TG(16:0_16:0_18:1(9Z)) [plastoglobuli]. phytyl ester synthase (EC 2.3.1.-), encoded by ATCol_0_1G48720.
- [FA0706] 16:0-acp [Hexadecanoyl-[acyl-carrier-protein]] [chloroplast] + [GL0201] DG(18:1(9Z)/16:0), prokaryotic [chloroplastMembrane] => holo-[acyl-carrier-protein] [chloroplast] + [GL0301] TG(16:0_16:0_18:1(9Z)) [plastoglobuli]. phytyl ester synthase (EC 2.3.1.-), encoded by ATCol_0_3G34820.
- [FA0706] 18:0-acp [Stearoyl-(acyl-carrier-protein)] [chloroplast] + [GL0201] DG(16:1(7Z)_16:2(7Z,10Z)) [chloroplastMembrane] => holo-[acyl-carrier-protein] [chloroplast] + [GL0301] TG(16:1(7Z)/16:2(7Z,10Z)/18:0) [plastoglobuli]. phytyl ester synthase (EC 2.3.1.-), encoded by ATCol_0_1G48720.
- [FA0706] 18:0-acp [Stearoyl-(acyl-carrier-protein)] [chloroplast] + [GL0201] DG(16:1(7Z)_16:2(7Z,10Z)) [chloroplastMembrane] => holo-[acyl-carrier-protein] [chloroplast] + [GL0301] TG(16:1(7Z)/16:2(7Z,10Z)/18:0) [plastoglobuli]. phytyl ester synthase (EC 2.3.1.-), encoded by ATCol_0_3G34820.
- [FA0706] 18:0-acp [Stearoyl-(acyl-carrier-protein)] [chloroplast] + [GL0201] DG(16:2(7Z,10Z)/16:2(7Z,10Z)) [chloroplastMembrane] => holo-[acyl-carrier-protein] [chloroplast] + [GL0301] TG(16:2(7Z,10Z)/16:2(7Z,10Z)/18:0) [plastoglobuli]. phytyl ester synthase (EC 2.3.1.-), encoded by ATCol_0_1G48720.
- [FA0706] 18:0-acp [Stearoyl-(acyl-carrier-protein)] [chloroplast] + [GL0201] DG(16:2(7Z,10Z)/16:2(7Z,10Z)) [chloroplastMembrane] => holo-[acyl-carrier-protein] [chloroplast] + [GL0301] TG(16:2(7Z,10Z)/16:2(7Z,10Z)/18:0) [plastoglobuli]. phytyl ester synthase (EC 2.3.1.-), encoded by ATCol_0_3G34820.
- [FA0706] 18:0-acp [Stearoyl-(acyl-carrier-protein)] [chloroplast] + [GL0201] DG(16:2(7Z,10Z)/16:3(7Z,10Z,13Z)) [chloroplastMembrane] => holo-[acyl-carrier-protein] [chloroplast] + [GL0301] TG(16:2(7Z,10Z)/16:3(7Z,10Z,13Z)/18:0) [plastoglobuli]. phytyl ester synthase (EC 2.3.1.-), encoded by ATCol_0_1G48720.
- [FA0706] 18:0-acp [Stearoyl-(acyl-carrier-protein)] [chloroplast] + [GL0201] DG(16:2(7Z,10Z)/16:3(7Z,10Z,13Z)) [chloroplastMembrane] => holo-[acyl-carrier-protein] [chloroplast] + [GL0301] TG(16:2(7Z,10Z)/16:3(7Z,10Z,13Z)/18:0) [plastoglobuli]. phytyl ester synthase (EC 2.3.1.-), encoded by ATCol_0_3G34820.
- [FA0706] 18:0-acp [Stearoyl-(acyl-carrier-protein)] [chloroplast] + [GL0201] DG(18:1(9Z)/16:0), prokaryotic [chloroplastMembrane] => holo-[acyl-carrier-protein] [chloroplast] + [GL0301] TG(18:1(9Z)/16:0/18:0) [plastoglobuli]. phytyl ester synthase (EC 2.3.1.-), encoded by ATCol_0_1G48720.
- [FA0706] 18:0-acp [Stearoyl-(acyl-carrier-protein)] [chloroplast] + [GL0201] DG(18:1(9Z)/16:0), prokaryotic [chloroplastMembrane] => holo-[acyl-carrier-protein] [chloroplast] + [GL0301] TG(18:1(9Z)/16:0/18:0) [plastoglobuli]. phytyl ester synthase (EC 2.3.1.-), encoded by ATCol_0_3G34820.
- [FA0706] 18:0-acp [Stearoyl-(acyl-carrier-protein)] [chloroplast] + [GL0201] DG(18:1(9Z)/16:1(7Z)), prokaryotic [chloroplastMembrane] => holo-[acyl-carrier-protein] [chloroplast] + [GL0301] TG(18:1(9Z)/16:1(7Z)/18:0) [plastoglobuli]. phytyl ester synthase (EC 2.3.1.-), encoded by ATCol_0_1G48720.
- [FA0706] 18:0-acp [Stearoyl-(acyl-carrier-protein)] [chloroplast] + [GL0201] DG(18:1(9Z)/16:1(7Z)), prokaryotic [chloroplastMembrane] => holo-[acyl-carrier-protein] [chloroplast] + [GL0301] TG(18:1(9Z)/16:1(7Z)/18:0) [plastoglobuli]. phytyl ester synthase (EC 2.3.1.-), encoded by ATCol_0_3G34820.
- [FA0706] 18:0-acp [Stearoyl-(acyl-carrier-protein)] [chloroplast] + [GL0201] DG(18:1(9Z)/16:2(7Z,10Z)), prokaryotic [chloroplastMembrane] => holo-[acyl-carrier-protein] [chloroplast] + [GL0301] TG(18:1(9Z)/16:2(7Z,10Z)/18:0) [plastoglobuli]. phytyl ester synthase (EC 2.3.1.-), encoded by ATCol_0_1G48720.
- [FA0706] 18:0-acp [Stearoyl-(acyl-carrier-protein)] [chloroplast] + [GL0201] DG(18:1(9Z)/16:2(7Z,10Z)), prokaryotic [chloroplastMembrane] => holo-[acyl-carrier-protein] [chloroplast] + [GL0301] TG(18:1(9Z)/16:2(7Z,10Z)/18:0) [plastoglobuli]. phytyl ester synthase (EC 2.3.1.-), encoded by ATCol_0_3G34820.
- [FA0706] 18:0-acp [Stearoyl-(acyl-carrier-protein)] [chloroplast] + [GL0201] DG(18:2(9Z,12Z)/16:1(7Z)), prokaryotic [chloroplastMembrane] => holo-[acyl-carrier-protein] [chloroplast] + [GL0301] TG(18:2(9Z,12Z)/16:1(7Z)/18:0) [plastoglobuli]. phytyl ester synthase (EC 2.3.1.-), encoded by ATCol_0_1G48720.
- [FA0706] 18:0-acp [Stearoyl-(acyl-carrier-protein)] [chloroplast] + [GL0201] DG(18:2(9Z,12Z)/16:1(7Z)), prokaryotic [chloroplastMembrane] => holo-[acyl-carrier-protein] [chloroplast] + [GL0301] TG(18:2(9Z,12Z)/16:1(7Z)/18:0) [plastoglobuli]. phytyl ester synthase (EC 2.3.1.-), encoded by ATCol_0_3G34820.
- [FA0706] 18:0-acp [Stearoyl-(acyl-carrier-protein)] [chloroplast] + [GL0201] DG(18:2(9Z,12Z)/16:2(7Z,10Z)), prokaryotic [chloroplastMembrane] => holo-[acyl-carrier-protein] [chloroplast] + [GL0301] TG(18:2(9Z,12Z)/16:2(7Z,10Z)/18:0) [plastoglobuli]. phytyl ester synthase (EC 2.3.1.-), encoded by ATCol_0_1G48720.
- [FA0706] 18:0-acp [Stearoyl-(acyl-carrier-protein)] [chloroplast] + [GL0201] DG(18:2(9Z,12Z)/16:2(7Z,10Z)), prokaryotic [chloroplastMembrane] => holo-[acyl-carrier-protein] [chloroplast] + [GL0301] TG(18:2(9Z,12Z)/16:2(7Z,10Z)/18:0) [plastoglobuli]. phytyl ester synthase (EC 2.3.1.-), encoded by ATCol_0_3G34820.
- [FA0706] 18:0-acp [Stearoyl-(acyl-carrier-protein)] [chloroplast] + [GL0201] DG(18:2(9Z,12Z)/16:3(7Z,10Z,13Z)), prokaryotic [chloroplastMembrane] => holo-[acyl-carrier-protein] [chloroplast] + [GL0301] TG(18:2(9Z,12Z)/16:3(7Z,10Z,13Z)/18:0) [plastoglobuli]. phytyl ester synthase (EC 2.3.1.-), encoded by ATCol_0_1G48720.
- [FA0706] 18:0-acp [Stearoyl-(acyl-carrier-protein)] [chloroplast] + [GL0201] DG(18:2(9Z,12Z)/16:3(7Z,10Z,13Z)), prokaryotic [chloroplastMembrane] => holo-[acyl-carrier-protein] [chloroplast] + [GL0301] TG(18:2(9Z,12Z)/16:3(7Z,10Z,13Z)/18:0) [plastoglobuli]. phytyl ester synthase (EC 2.3.1.-), encoded by ATCol_0_3G34820.
- [FA0706] 16:0-acp [Hexadecanoyl-[acyl-carrier-protein]] [chloroplast] + [GL0201] DG(18:1(9Z)/16:1(7Z)), prokaryotic [chloroplastMembrane] => holo-[acyl-carrier-protein] [chloroplast] + [GL0301] TG(16:0_16:1(7Z)_18:1(9Z)) [plastoglobuli]. phytyl ester synthase (EC 2.3.1.-), encoded by ATCol_0_1G48720.
- [FA0706] 16:0-acp [Hexadecanoyl-[acyl-carrier-protein]] [chloroplast] + [GL0201] DG(18:1(9Z)/16:1(7Z)), prokaryotic [chloroplastMembrane] => holo-[acyl-carrier-protein] [chloroplast] + [GL0301] TG(16:0_16:1(7Z)_18:1(9Z)) [plastoglobuli]. phytyl ester synthase (EC 2.3.1.-), encoded by ATCol_0_3G34820.
- [FA0706] 18:0-acp [Stearoyl-(acyl-carrier-protein)] [chloroplast] + [GL0201] DG(18:3(9Z,12Z,15Z)/16:2(7Z,10Z)), prokaryotic [chloroplastMembrane] => holo-[acyl-carrier-protein] [chloroplast] + [GL0301] TG(18:3(9Z,12Z,15Z)/16:2(7Z,10Z)/18:0) [plastoglobuli]. phytyl ester synthase (EC 2.3.1.-), encoded by ATCol_0_1G48720.
- [FA0706] 18:0-acp [Stearoyl-(acyl-carrier-protein)] [chloroplast] + [GL0201] DG(18:3(9Z,12Z,15Z)/16:2(7Z,10Z)), prokaryotic [chloroplastMembrane] => holo-[acyl-carrier-protein] [chloroplast] + [GL0301] TG(18:3(9Z,12Z,15Z)/16:2(7Z,10Z)/18:0) [plastoglobuli]. phytyl ester synthase (EC 2.3.1.-), encoded by ATCol_0_3G34820.
- [FA0706] 18:0-acp [Stearoyl-(acyl-carrier-protein)] [chloroplast] + [GL0201] DG(18:3(9Z,12Z,15Z)/16:3(7Z,10Z,13Z)), prokaryotic [chloroplastMembrane] => holo-[acyl-carrier-protein] [chloroplast] + [GL0301] TG(18:3(9Z,12Z,15Z)/16:3(7Z,10Z,13Z)/18:0) [plastoglobuli]. phytyl ester synthase (EC 2.3.1.-), encoded by ATCol_0_1G48720.
- [FA0706] 18:0-acp [Stearoyl-(acyl-carrier-protein)] [chloroplast] + [GL0201] DG(18:3(9Z,12Z,15Z)/16:3(7Z,10Z,13Z)), prokaryotic [chloroplastMembrane] => holo-[acyl-carrier-protein] [chloroplast] + [GL0301] TG(18:3(9Z,12Z,15Z)/16:3(7Z,10Z,13Z)/18:0) [plastoglobuli]. phytyl ester synthase (EC 2.3.1.-), encoded by ATCol_0_3G34820.
- [FA0706] 18:0-acp [Stearoyl-(acyl-carrier-protein)] [chloroplast] + [GL0201] DG(18:1(9Z)_18:2(9Z,12Z)) [chloroplastMembrane] => holo-[acyl-carrier-protein] [chloroplast] + [GL0301] TG(18:1(9Z)/18:2(9Z,12Z)/18:0) [plastoglobuli]. phytyl ester synthase (EC 2.3.1.-), encoded by ATCol_0_1G48720.
- [FA0706] 18:0-acp [Stearoyl-(acyl-carrier-protein)] [chloroplast] + [GL0201] DG(18:1(9Z)_18:2(9Z,12Z)) [chloroplastMembrane] => holo-[acyl-carrier-protein] [chloroplast] + [GL0301] TG(18:1(9Z)/18:2(9Z,12Z)/18:0) [plastoglobuli]. phytyl ester synthase (EC 2.3.1.-), encoded by ATCol_0_3G34820.
- [FA0706] 18:0-acp [Stearoyl-(acyl-carrier-protein)] [chloroplast] + [GL0201] DG(18:2(9Z,12Z)/18:2(9Z,12Z)) [chloroplastMembrane] => holo-[acyl-carrier-protein] [chloroplast] + [GL0301] TG(18:2(9Z,12Z)/18:2(9Z,12Z)/18:0) [plastoglobuli]. phytyl ester synthase (EC 2.3.1.-), encoded by ATCol_0_1G48720.
- [FA0706] 18:0-acp [Stearoyl-(acyl-carrier-protein)] [chloroplast] + [GL0201] DG(18:2(9Z,12Z)/18:2(9Z,12Z)) [chloroplastMembrane] => holo-[acyl-carrier-protein] [chloroplast] + [GL0301] TG(18:2(9Z,12Z)/18:2(9Z,12Z)/18:0) [plastoglobuli]. phytyl ester synthase (EC 2.3.1.-), encoded by ATCol_0_3G34820.
- [FA0706] 18:0-acp [Stearoyl-(acyl-carrier-protein)] [chloroplast] + [GL0201] DG(18:2(9Z,12Z)_18:3(9Z,12Z,15Z)) [chloroplastMembrane] => holo-[acyl-carrier-protein] [chloroplast] + [GL0301] TG(18:2(9Z,12Z)/18:3(9Z,12Z,15Z)/18:0) [plastoglobuli]. phytyl ester synthase (EC 2.3.1.-), encoded by ATCol_0_1G48720.
- [FA0706] 18:0-acp [Stearoyl-(acyl-carrier-protein)] [chloroplast] + [GL0201] DG(18:2(9Z,12Z)_18:3(9Z,12Z,15Z)) [chloroplastMembrane] => holo-[acyl-carrier-protein] [chloroplast] + [GL0301] TG(18:2(9Z,12Z)/18:3(9Z,12Z,15Z)/18:0) [plastoglobuli]. phytyl ester synthase (EC 2.3.1.-), encoded by ATCol_0_3G34820.
- [FA0706] 18:0-acp [Stearoyl-(acyl-carrier-protein)] [chloroplast] + [GL0201] DG(18:3(9Z,12Z,15Z)/18:3(9Z,12Z,15Z)) [chloroplastMembrane] => holo-[acyl-carrier-protein] [chloroplast] + [GL0301] TG(18:3(9Z,12Z,15Z)/18:3(9Z,12Z,15Z)/18:0) [plastoglobuli]. phytyl ester synthase (EC 2.3.1.-), encoded by ATCol_0_1G48720.
- [FA0706] 18:0-acp [Stearoyl-(acyl-carrier-protein)] [chloroplast] + [GL0201] DG(18:3(9Z,12Z,15Z)/18:3(9Z,12Z,15Z)) [chloroplastMembrane] => holo-[acyl-carrier-protein] [chloroplast] + [GL0301] TG(18:3(9Z,12Z,15Z)/18:3(9Z,12Z,15Z)/18:0) [plastoglobuli]. phytyl ester synthase (EC 2.3.1.-), encoded by ATCol_0_3G34820.
- [FA0706] 18:1(9Z)-acp [Oleoyl-(acyl-carrier-protein)] [chloroplast] + [GL0201] DG(16:0/16:0) [chloroplastMembrane] => holo-[acyl-carrier-protein] [chloroplast] + [GL0301] TG(16:0_16:0_18:1(9Z)) [plastoglobuli]. phytyl ester synthase (EC 2.3.1.-), encoded by ATCol_0_1G48720.
- [FA0706] 18:1(9Z)-acp [Oleoyl-(acyl-carrier-protein)] [chloroplast] + [GL0201] DG(16:0/16:0) [chloroplastMembrane] => holo-[acyl-carrier-protein] [chloroplast] + [GL0301] TG(16:0_16:0_18:1(9Z)) [plastoglobuli]. phytyl ester synthase (EC 2.3.1.-), encoded by ATCol_0_3G34820.
- [FA0706] 18:1(9Z)-acp [Oleoyl-(acyl-carrier-protein)] [chloroplast] + [GL0201] DG(16:1(7Z)_16:0) [chloroplastMembrane] => holo-[acyl-carrier-protein] [chloroplast] + [GL0301] TG(16:0_16:1(7Z)_18:1(9Z)) [plastoglobuli]. phytyl ester synthase (EC 2.3.1.-), encoded by ATCol_0_1G48720.
- [FA0706] 18:1(9Z)-acp [Oleoyl-(acyl-carrier-protein)] [chloroplast] + [GL0201] DG(16:1(7Z)_16:0) [chloroplastMembrane] => holo-[acyl-carrier-protein] [chloroplast] + [GL0301] TG(16:0_16:1(7Z)_18:1(9Z)) [plastoglobuli]. phytyl ester synthase (EC 2.3.1.-), encoded by ATCol_0_3G34820.
- [FA0706] 18:1(9Z)-acp [Oleoyl-(acyl-carrier-protein)] [chloroplast] + [GL0201] DG(16:1(7Z)/16:1(7Z)) [chloroplastMembrane] => holo-[acyl-carrier-protein] [chloroplast] + [GL0301] TG(16:1(7Z)_16:1(7Z)_18:1(9Z)) [plastoglobuli]. phytyl ester synthase (EC 2.3.1.-), encoded by ATCol_0_1G48720.
- [FA0706] 18:1(9Z)-acp [Oleoyl-(acyl-carrier-protein)] [chloroplast] + [GL0201] DG(16:1(7Z)/16:1(7Z)) [chloroplastMembrane] => holo-[acyl-carrier-protein] [chloroplast] + [GL0301] TG(16:1(7Z)_16:1(7Z)_18:1(9Z)) [plastoglobuli]. phytyl ester synthase (EC 2.3.1.-), encoded by ATCol_0_3G34820.
- [FA0706] 18:1(9Z)-acp [Oleoyl-(acyl-carrier-protein)] [chloroplast] + [GL0201] DG(16:1(7Z)_16:2(7Z,10Z)) [chloroplastMembrane] => holo-[acyl-carrier-protein] [chloroplast] + [GL0301] TG(16:1(7Z)_16:2(7Z,10Z)_18:1(9Z)) [plastoglobuli]. phytyl ester synthase (EC 2.3.1.-), encoded by ATCol_0_1G48720.
- [FA0706] 18:1(9Z)-acp [Oleoyl-(acyl-carrier-protein)] [chloroplast] + [GL0201] DG(16:1(7Z)_16:2(7Z,10Z)) [chloroplastMembrane] => holo-[acyl-carrier-protein] [chloroplast] + [GL0301] TG(16:1(7Z)_16:2(7Z,10Z)_18:1(9Z)) [plastoglobuli]. phytyl ester synthase (EC 2.3.1.-), encoded by ATCol_0_3G34820.
- [GL0501] MGDG(18:3(9Z,12Z,15Z)/18:3(9Z,12Z,15Z)) + [GL0501] MGDG(16:0/18:3(9Z,12Z,15Z)), eukaryotic => [GL0501] DGDG(18:3(9Z,12Z,15Z)/18:3(9Z,12Z,15Z)) + [GL0201] DG(16:0/18:3(9Z,12Z,15Z)), eukaryotic in the chloroplastMembrane. galactolipid galactosyltransferase (EC 2.4.1.184), no gene assigned.
- [FA0706] 18:1(9Z)-acp [Oleoyl-(acyl-carrier-protein)] [chloroplast] + [GL0201] DG(16:0/18:3(9Z,12Z,15Z)), eukaryotic [chloroplastMembrane] => holo-[acyl-carrier-protein] [chloroplast] + [GL0301] TG(16:0_18:1(9Z)_18:3(9Z,12Z,15Z)) [plastoglobuli]. phytyl ester synthase (EC 2.3.1.-), encoded by ATCol_0_1G48720.
- [FA0706] 18:1(9Z)-acp [Oleoyl-(acyl-carrier-protein)] [chloroplast] + [GL0201] DG(16:0/18:3(9Z,12Z,15Z)), eukaryotic [chloroplastMembrane] => holo-[acyl-carrier-protein] [chloroplast] + [GL0301] TG(16:0_18:1(9Z)_18:3(9Z,12Z,15Z)) [plastoglobuli]. phytyl ester synthase (EC 2.3.1.-), encoded by ATCol_0_3G34820.
- [FA0705] CoA 18:2(9Z,12Z) [Linoleoyl-CoA] [chloroplastMembrane] + [GL0201] DG(16:0/18:3(9Z,12Z,15Z)), eukaryotic [chloroplastMembrane] => CoA [chloroplast] + [GL0301] TG(16:0_18:2(9Z,12Z)_18:3(9Z,12Z,15Z)) [plastoglobuli]. phytyl ester synthase (EC 2.3.1.-), encoded by ATCol_0_1G48720.
- [FA0705] CoA 18:2(9Z,12Z) [Linoleoyl-CoA] [chloroplastMembrane] + [GL0201] DG(16:0/18:3(9Z,12Z,15Z)), eukaryotic [chloroplastMembrane] => CoA [chloroplast] + [GL0301] TG(16:0_18:2(9Z,12Z)_18:3(9Z,12Z,15Z)) [plastoglobuli]. phytyl ester synthase (EC 2.3.1.-), encoded by ATCol_0_3G34820.
- [FA0705] CoA 18:3(9Z,12Z,15Z) [Linolenoyl-CoA] [chloroplastMembrane] + [GL0201] DG(16:0/18:3(9Z,12Z,15Z)), eukaryotic [chloroplastMembrane] => CoA [chloroplast] + [GL0301] TG(16:0_18:3(9Z,12Z,15Z)_18:3(9Z,12Z,15Z)) [plastoglobuli]. phytyl ester synthase (EC 2.3.1.-), encoded by ATCol_0_1G48720.
- [FA0705] CoA 18:3(9Z,12Z,15Z) [Linolenoyl-CoA] [chloroplastMembrane] + [GL0201] DG(16:0/18:3(9Z,12Z,15Z)), eukaryotic [chloroplastMembrane] => CoA [chloroplast] + [GL0301] TG(16:0_18:3(9Z,12Z,15Z)_18:3(9Z,12Z,15Z)) [plastoglobuli]. phytyl ester synthase (EC 2.3.1.-), encoded by ATCol_0_3G34820.
- [FA0705] CoA 16:1(7Z) [cis-hexadec-7-enoyl-CoA] [chloroplastMembrane] + [GL0201] DG(16:0/18:3(9Z,12Z,15Z)), eukaryotic [chloroplastMembrane] => CoA [chloroplast] + [GL0301] TG(16:0_16:1(7Z)_18:3(9Z,12Z,15Z)) [plastoglobuli]. phytyl ester synthase (EC 2.3.1.-), encoded by ATCol_0_1G48720.
- [FA0705] CoA 16:1(7Z) [cis-hexadec-7-enoyl-CoA] [chloroplastMembrane] + [GL0201] DG(16:0/18:3(9Z,12Z,15Z)), eukaryotic [chloroplastMembrane] => CoA [chloroplast] + [GL0301] TG(16:0_16:1(7Z)_18:3(9Z,12Z,15Z)) [plastoglobuli]. phytyl ester synthase (EC 2.3.1.-), encoded by ATCol_0_3G34820.
- [FA0705] CoA 16:2(7Z,10Z) [(7Z,10Z)-Hexadecadienoyl-CoA] [chloroplastMembrane] + [GL0201] DG(16:0/18:3(9Z,12Z,15Z)), eukaryotic [chloroplastMembrane] => CoA [chloroplast] + [GL0301] TG(16:0_16:2(7Z,10Z)_18:3(9Z,12Z,15Z)) [plastoglobuli]. phytyl ester synthase (EC 2.3.1.-), encoded by ATCol_0_1G48720.
- [FA0705] CoA 16:2(7Z,10Z) [(7Z,10Z)-Hexadecadienoyl-CoA] [chloroplastMembrane] + [GL0201] DG(16:0/18:3(9Z,12Z,15Z)), eukaryotic [chloroplastMembrane] => CoA [chloroplast] + [GL0301] TG(16:0_16:2(7Z,10Z)_18:3(9Z,12Z,15Z)) [plastoglobuli]. phytyl ester synthase (EC 2.3.1.-), encoded by ATCol_0_3G34820.
- [FA0705] CoA 16:3(7Z,10Z,13Z) [(7Z,10Z,13Z)-Hexadecatrienoyl-CoA] [chloroplastMembrane] + [GL0201] DG(16:0/18:3(9Z,12Z,15Z)), eukaryotic [chloroplastMembrane] => CoA [chloroplast] + [GL0301] TG(16:0_16:3(7Z,10Z,13Z)_18:3(9Z,12Z,15Z)) [plastoglobuli]. phytyl ester synthase (EC 2.3.1.-), encoded by ATCol_0_1G48720.
- [FA0705] CoA 16:3(7Z,10Z,13Z) [(7Z,10Z,13Z)-Hexadecatrienoyl-CoA] [chloroplastMembrane] + [GL0201] DG(16:0/18:3(9Z,12Z,15Z)), eukaryotic [chloroplastMembrane] => CoA [chloroplast] + [GL0301] TG(16:0_16:3(7Z,10Z,13Z)_18:3(9Z,12Z,15Z)) [plastoglobuli]. phytyl ester synthase (EC 2.3.1.-), encoded by ATCol_0_3G34820.
- [FA0706] 18:0-acp [Stearoyl-(acyl-carrier-protein)] [chloroplast] + [GL0201] DG(16:0/18:3(9Z,12Z,15Z)), eukaryotic [chloroplastMembrane] => holo-[acyl-carrier-protein] [chloroplast] + [GL0301] TG(16:0/18:3(9Z,12Z,15Z)/18:0) [plastoglobuli]. phytyl ester synthase (EC 2.3.1.-), encoded by ATCol_0_1G48720.
- [FA0706] 18:0-acp [Stearoyl-(acyl-carrier-protein)] [chloroplast] + [GL0201] DG(16:0/18:3(9Z,12Z,15Z)), eukaryotic [chloroplastMembrane] => holo-[acyl-carrier-protein] [chloroplast] + [GL0301] TG(16:0/18:3(9Z,12Z,15Z)/18:0) [plastoglobuli]. phytyl ester synthase (EC 2.3.1.-), encoded by ATCol_0_3G34820.
- [FA0706] 16:0-acp [Hexadecanoyl-[acyl-carrier-protein]] [chloroplast] + [GL0201] DG(16:0/18:3(9Z,12Z,15Z)), eukaryotic [chloroplastMembrane] => holo-[acyl-carrier-protein] [chloroplast] + [GL0301] TG(16:0_16:0_18:3(9Z,12Z,15Z)) [plastoglobuli]. phytyl ester synthase (EC 2.3.1.-), encoded by ATCol_0_1G48720.
- [FA0706] 16:0-acp [Hexadecanoyl-[acyl-carrier-protein]] [chloroplast] + [GL0201] DG(16:0/18:3(9Z,12Z,15Z)), eukaryotic [chloroplastMembrane] => holo-[acyl-carrier-protein] [chloroplast] + [GL0301] TG(16:0_16:0_18:3(9Z,12Z,15Z)) [plastoglobuli]. phytyl ester synthase (EC 2.3.1.-), encoded by ATCol_0_3G34820.